Lipopolysaccharide biosynthesis in an organism or community that the file does not name
Subsystem of Automatically generated from KEGG database (SysBioChalmers/RAVEN), a genome-scale metabolic model of an organism or community that the file does not name. It holds 36 reactions.

1. (R)-3-hydroxytetradecanoly-[acyl-carrier-protein]:UDP-N-acetyl-glucosamine 3-O-(3-hydroxytetradecanoyl)transferase (R04567), EC 2.3.1.129
   UDP-N-acetylglucosamine + HMA <=> ACP + UDP-3-O-(beta-hydroxymyristoyl)-N-acetylglucosamine

2. (3R)-3-hydroxymyristoyl-[acyl-carrier protein]:UDP-3-O-[(3R)-3-hydroxymyristoyl]-alpha-D-glucosamine N-acetyltransferase (R04550), EC 2.3.1.191
   HMA + UDP-3-O-(beta-hydroxymyristoyl)-D-glucosamine <=> ACP + UDP-2,3-bis(3-hydroxytetradecanoyl)glucosamine

3. tetradecanoyl-[acyl-carrier protein]:dodecanoyl-KDO2-lipid IV(A) O-tetradecanoyltransferase (R05075), EC 2.3.1.243
   Myristoyl-ACP + Lauroyl-KDO2-lipid IV(A) <=> ACP + kdo2-lipid a

4. dodecanoyl-[acyl-carrier protein]:KDO2-lipid-IVA O-dodecanoyltransferase (R05146), EC 2.3.1.241
   Dodecanoyl-ACP + kdo2-lipid iva <=> ACP + Lauroyl-KDO2-lipid IV(A)

5. octadecanoyl-[acyl-carrier protein]:KDO2-lipid-IVA O-octadecanoyltransferase (R12193), EC 2.3.1.-
   Stearoyl-[acyl-carrier protein] + C22068 <=> ACP + C21999

6. tetradecanoyl-[acyl-carrier protein]:octadecanoyl-KDO2-lipid-IVA O-tetradecanoyltransferase (R12194), EC 2.3.1.-
   Myristoyl-ACP + C21999 <=> ACP + C21988

7. hexa-acylated-KDO2-lipid-A phosphohydrolase (R12201), EC 3.1.3.-
   H2O + C21988 <=> Phosphate + C21994

8. phosphatidylethanolamine:1-dephospho-KDO2-lipid-A ethanolaminephosphotransferase (R12202), EC 2.7.8.43
   Phosphatidylethanolamine + C21994 <=> 1,2-Diacyl-sn-glycerol + C21995

9. KDO2-lipid-A-1-(2-aminoethyl phosphate) hydrolase (R12219), EC 3.2.1.144
   H2O + C21995 <=> KDO + C21996

10. 1-PEtN-KDO-lipid-A phosphohydrolase (R12203), EC 3.1.3.-
   H2O + C21996 <=> Phosphate + C21997

11. 4'-dephosphorylated-1-PEtN-KDO-lipid-A acyloxyacylhydrolase (R12204), EC 3.1.1.-
   H2O + C21997 <=> C21998 + C22026

12. 4-amino-4-deoxy-alpha-L-arabinopyranosyl ditrans,octacis-undecaprenyl phosphate:KDO2-lipid A 4-amino-4-deoxy-alpha-L-arabinopyranosyltransferase (R09781), EC 2.4.2.43
   kdo2-lipid a + Undecaprenyl phosphate alpha-L-Ara4N => (2Z,6Z,10Z,14Z,18Z,22Z,26Z,30Z,34E,38E)-3,7,11,15,19,23,27,31,35,39,43-undecamethyltetratetraconta-2,6,10,14,18,22,26,30,34,38,42-undecaen-1-yl phosphate + alpha-Kdo-(2->4)-alpha-Kdo-(2->6)-[4-P-L-Ara4N]-lipid A

13. ditrans,octacis-undecaprenyl-diphosphate:KDO2-lipid-A phosphotransferase (R11186), EC 2.7.4.29
   Bactoprenyl diphosphate + kdo2-lipid a => (2Z,6Z,10Z,14Z,18Z,22Z,26Z,30Z,34E,38E)-3,7,11,15,19,23,27,31,35,39,43-undecamethyltetratetraconta-2,6,10,14,18,22,26,30,34,38,42-undecaen-1-yl phosphate + C21157

14. phosphatidylethanolamine:KDO2-lipid-A 7''-O-ethanolaminephosphotransferase (R11204), EC 2.7.8.42
   Phosphatidylethanolamine + kdo2-lipid a => 1,2-Diacyl-sn-glycerol + C21173

15. phosphatidylethanolamine:KDO2-lipid-A ethanolaminephosphotransferase (R11555), EC 2.7.8.43
   Phosphatidylethanolamine + kdo2-lipid a => 1,2-Diacyl-sn-glycerol + C21461

16. phosphatidylethanolamine:KDO2-lipid-A-1-(2-aminoethyl diphosphate) ethanolaminephosphotransferase (R11557), EC 2.7.8.43
   Phosphatidylethanolamine + C21461 => 1,2-Diacyl-sn-glycerol + C21463

17. KDO2-lipid-A acyloxyacylhydrolase (R12196), EC 3.1.1.-
   H2O + kdo2-lipid a => C21992 + C22000

18. KDO2-lipid-A,2-oxoglutarate:oxygen oxidoreductase (ester-linked acyl 2-hydroxylase) (R12210), EC 1.14.11.-
   O2 + 2-Oxoglutarate + kdo2-lipid a => CO2 + Succinate + C22003

19. 1-palmitoyl-2-acyl-sn-glycero-3-phosphocholine:KDO2-lipid-A palmitoyltransferase (R12211), EC 2.3.1.251
   Palmitoylphosphatidylcholine + kdo2-lipid a => 3-Lysolecithin + C21993

20. UDP-2,3-bis[(3R)-3-hydroxymyristoyl]-alpha-D-glucosamine 2,3-bis[(3R)-3-hydroxymyristoyl]-beta-D-glucosaminyl 1-phosphate phosphohydrolase (R04549), EC 3.6.1.54
   H2O + UDP-2,3-bis(3-hydroxytetradecanoyl)glucosamine <=> UMP + Lipid X

21. UDP-2,3-bis(3-hydroxytetradecanoyl)glucosamine:2,3-bis-(3-hydroxytetradecanoyl)-alpha-D-glucosaminyl-1-phosphate 2,3-bis(3-hydroxytetradecanoyl)-glucosaminyltransferase (R04606), EC 2.4.1.182
   UDP-2,3-bis(3-hydroxytetradecanoyl)glucosamine + Lipid X <=> UDP + Lipid A disaccharide

22. ATP:2,3,2',3'-tetrakis(3-hydroxytetradecanoyl)-D-glucosaminyl-beta-D-1,6-glucosaminyl-alpha-phosphate 4-O'-phosphotransferase (R04657), EC 2.7.1.130
   ATP + Lipid A disaccharide <=> ADP + Lipid IV(A)

23. CMP-3-deoxy-D-manno-oct-2-ulosonate:lipid IVA 3-deoxy-D-manno-oct-2-ulosonate transferase (R04658), EC 2.4.99.12
   CMP-KDO + Lipid IV(A) <=> CMP + KDO-lipid IV(A)

24. CMP-3-deoxy-D-manno-oct-2-ulosonate:(KDO)-lipid IVA 3-deoxy-D-manno-oct-2-ulosonate transferase (R05074), EC 2.4.99.13
   CMP-KDO + KDO-lipid IV(A) <=> CMP + kdo2-lipid iva

25. (9Z)-hexadec-9-enoyl-[acyl-carrier protein]:KDO2-lipid IVA O-palmitoleoyltransferase (R10906), EC 2.3.1.242
   kdo2-lipid iva + hexadecenoyl-[acyl-carrier protein] => ACP + C20933

26. tetradecanoyl-[acyl-carrier protein]:(9Z)-hexadec-9-enoyl-KDO2-lipid IVA O-tetradecanoyltransferase (R12197), EC 2.3.1.243
   Myristoyl-ACP + C20933 => ACP + C21991

27. ATP:(KDO)-lipid IVA 3-deoxy-alpha-D-manno-oct-2-ulopyranose 4-phosphotransferase (R09767), EC 2.7.1.166
   ATP + KDO-lipid IV(A) => ADP + 4-O-Phospho-alpha-Kdo-(2->6)-lipid IVA

28. 4-amino-4-deoxy-alpha-L-arabinopyranosyl ditrans,octacis-undecaprenyl phosphate:lipid IVA 4-amino-4-deoxy-beta-L-arabinopyranosyltransferase (R09773), EC 2.4.2.43
   Lipid IV(A) + Undecaprenyl phosphate alpha-L-Ara4N => (2Z,6Z,10Z,14Z,18Z,22Z,26Z,30Z,34E,38E)-3,7,11,15,19,23,27,31,35,39,43-undecamethyltetratetraconta-2,6,10,14,18,22,26,30,34,38,42-undecaen-1-yl phosphate + Lipid IIA

29. 1-palmitoyl-2-acyl-sn-glycero-3-phosphocholine:lipid-IIA palmitoyltransferase (R12206), EC 2.3.1.251
   Palmitoylphosphatidylcholine + Lipid IIA => 3-Lysolecithin + C22002

30. 1-palmitoyl-2-acyl-sn-glycero-3-phosphocholine:lipid-IVA palmitoyltransferase (R12187), EC 2.3.1.251
   Palmitoylphosphatidylcholine + Lipid IV(A) => 3-Lysolecithin + C21982

31. lipid-IVB hydroxyacylhydrolase (R12198), EC 3.1.1.-
   H2O + C21982 => C21983 + C22001

32. 4-amino-4-deoxy-alpha-L-arabinopyranosyl ditrans,octacis-undecaprenyl phosphate:lipid IVB 4-amino-4-deoxy-L-arabinopyranosyltransferase (R12207), EC 2.4.2.43
   Undecaprenyl phosphate alpha-L-Ara4N + C21982 => (2Z,6Z,10Z,14Z,18Z,22Z,26Z,30Z,34E,38E)-3,7,11,15,19,23,27,31,35,39,43-undecamethyltetratetraconta-2,6,10,14,18,22,26,30,34,38,42-undecaen-1-yl phosphate + C22002

33. lipid-IVA hydroxyacylhydrolase (R12199), EC 3.1.1.-
   H2O + Lipid IV(A) => C21984 + C22001

34. 1-palmitoyl-2-acyl-sn-glycero-3-phosphocholine:deacyl-lipid-IVA palmitoyltransferase (R12200), EC 2.3.1.251
   Palmitoylphosphatidylcholine + C21984 => 3-Lysolecithin + C21983

35. UDP-3-O-[(3R)-3-hydroxymyristoyl]-N-acetylglucosamine amidohydrolase (R04587), EC 3.5.1.108
   H2O + UDP-3-O-(beta-hydroxymyristoyl)-N-acetylglucosamine <=> Acetate + UDP-3-O-(beta-hydroxymyristoyl)-D-glucosamine

36. 3-deoxy-D-manno-octulosonic acid transferase (R06285), EC 2.4.99.13
   CMP-KDO + KDO-lipid IV(A) <=> CMP + kdo2-lipid iva